Nicotinate and nicotinamide metabolism in Bifidobacterium adolescentis
Subsystem of Bifidobacterium_adolescentis (ChildrenGutMicrobialGEMs), a genome-scale metabolic model of Bifidobacterium adolescentis. It holds 8 reactions.

1. Nicotinamide amidohydrolase (rxn00938), EC 3.5.1.19
   H2O + Nicotinamide -> NH3 + Niacin  (cytosol)
   KEGG R01268

2. Nicotinate D-ribonucleotide:pyrophosphate phosphoribosyltransferase (rxn01265), EC 2.4.2.11
   PPi + Nicotinate ribonucleotide <-> H+ + PRPP + Niacin  (cytosol)
   KEGG R01724

3. Nicotinate-nucleotide:pyrophosphate phosphoribosyltransferase (rxn02402), EC 2.4.2.19
   2 H+ + PRPP + Quinolinate -> CO2 + PPi + Nicotinate ribonucleotide  (cytosol)
   Genes: unknown gene
   KEGG R03348

4. ATP:nicotinamide-nucleotide adenylyltransferase (rxn02155), EC 2.7.7.1
   ATP + Nicotinate ribonucleotide <-> PPi + Deamido-NAD  (cytosol)
   KEGG R03005

5. Deamino-NAD+:ammonia ligase (AMP-forming) (rxn00138), EC 6.3.1.5
   ATP + NH3 + Deamido-NAD -> PPi + NAD + AMP  (cytosol)
   KEGG R00189

6. Deamido-NAD+:L-glutamine amido-ligase (AMP-forming) (rxn00190), EC 6.3.5.1
   ATP + H2O + L-Glutamine + Deamido-NAD -> PPi + NAD + L-Glutamate + AMP  (cytosol)
   KEGG R00257

7. NADPH:NAD+ oxidoreductase (B-specific) (rxn00083), EC 1.6.1.1
   NADPH + NAD <-> NADP + NADH  (cytosol)
   KEGG R00112

8. ATP:NAD+ 2'-phosphotransferase (rxn00077), EC 2.7.1.23
   ATP + NAD <-> ADP + NADP  (cytosol)
   KEGG R00104